A KEGG organism pathway
Organism: Sphingobium sp. RSMS (Prokaryotes > Bacteria > Alphaproteobacteria > Sphingobium)
Derived from the reference map by orthology, which does not show that the pathway is active here.
Only part of this genome's gene assignments is listed here.

Genes
* pnp (EGM87_02480): polyribonucleotide nucleotidyltransferase [K00962; EC 2.7.7.8]
* eno (EGM87_03795): phosphopyruvate hydratase [K01689; EC 4.2.1.11]
* rho (EGM87_14785): transcription termination factor Rho [K03628]
* recQ (EGM87_15665): ATP-dependent DNA helicase RecQ [K03654; EC 5.6.2.4]
* hfq (EGM87_05885): host factor-I protein [K03666]
* dnaK (EGM87_00090): molecular chaperone DnaK [K04043]
* groL (EGM87_02515): chaperonin GroEL [K04077; EC 5.6.1.7]
* groL (EGM87_11660): chaperonin GroEL [K04077; EC 5.6.1.7]
* rnr (EGM87_07875): ribonuclease R [K12573; EC 3.1.13.1]

Name of this pathway: RNA degradation - Sphingobium sp. RSMS
KEGG pathway sprs03018
Class: Genetic Information Processing > Folding, sorting and degradation

The correct processing, quality control and turnover of cellular RNA molecules are critical to many aspects in the expression of genetic information. In eukaryotes, two major pathways of mRNA decay exist and both pathways are initiated by poly(A) shortening of the mRNA. In the 5' to 3' pathway, this is followed by decapping which then permits the 5' to 3' exonucleolytic degradation of transcripts. In the 3' to 5' pathway, the exosome, a large multisubunit complex, plays a key role. The exosome exists in archaeal cells, too. In bacteria, endoribonuclease E, a key enzyme involved in RNA decay and processing, organizes a protein complex called degradosome. RNase E or R interacts with the phosphate-dependent exoribonuclease polynucleotide phosphorylase, DEAD-box helicases, and additional factors in the RNA-degrading complex.
